Chloroalkane and chloroalkene degradation in Vibrio fischeri (strain ATCC 700601 / ES114)
Subsystem of Path2Models BMID000000141632, a genome-scale metabolic model of Vibrio fischeri (strain ATCC 700601 / ES114). It holds 3 reactions and 9 genes.
The model assigns no subsystems; reactions are grouped by the KEGG pathway of their KEGG reaction, so a group may be only a fragment of its pathway. Arrows are two-way because the pipeline did not curate directions.

1. R05351, EC 1.1.1.-
   H(+) + NADH(2-) + acetyl-CoA(4-) <-> CoA + oxirane + NAD(+)  (intracellular)
   Genes: VF_RS00720 [VF_0146] or wbjC [VF_0192] or VF_RS13805 [VF_A0062] or VF_RS15505 [VF_A0411] or VF_RS17090 [VF_A0726]

2. trans-3-Chloro-2-propene-1-ol:NAD+ oxidoreductase, EC 1.1.1.1
   H(+) + NADH(2-) + trans-3-Chloroallyl aldehyde <-> 3-chloroprop-2-en-1-ol + NAD(+)  (intracellular)
   Genes: VF_RS03350 [VF_0645] or VF_RS03370 [VF_0648] or adhE [VF_0918] or yiaY [VF_1188]

3. cis-3-chloro-2-propene-1-ol:NAD+ oxidoreductase, EC 1.1.1.1
   H(+) + NADH(2-) + cis-3-Chloroallyl aldehyde <-> cis-3-chloroprop-2-en-1-ol + NAD(+)  (intracellular)
   Genes: VF_RS03350 [VF_0645] or VF_RS03370 [VF_0648] or adhE [VF_0918] or yiaY [VF_1188]